Benzoate degradation in Listeria monocytogenes serotype 1/2a str. 10-1047
Subsystem of 1196190.3 (emmamglass/PATHGENN), a genome-scale metabolic model of Listeria monocytogenes serotype 1/2a str. 10-1047. It holds 7 reactions and 11 genes.
The model file names no subsystems; reactions are grouped by the subsystem or pathway that their identifiers have in BiGG, VMH, KEGG or MetaCyc, so a group may be only a fragment of its pathway.
Gene identifiers with a prefix, such as rsc:RCFBP_11121, appear to be sequence matches in KEGG and can belong to other species.

1. 4-Carboxymuconolactone carboxy-lyase (rxn02483_c), EC 4.1.1.44
   4-Carboxymuconolactone + H+ => 3-oxoadipate-enol-lactone + CO2  (cytosol)
   Genes: rsc:RCFBP_11121 or bst:GYO_2934 or dti:Desti_1528 or mme:Marme_0104

2. 4-Carboxymethylbut-3-en-4-olide enol-lactonohydrolase (rxn02144_c), EC 3.1.1.24
   3-oxoadipate-enol-lactone + H2O <=> 3-Oxoadipate + H+  (cytosol)
   Genes: nsp:BMF81_04601 or csg:Cylst_2467 or mfi:DSM1535_1881

3. 2,3-dihydroxybenzenesulfonate 2,3-dioxygenase (rxn07602_c), EC 1.13.11.2
   3-Sulfocatechol + H2O + O2 => 2-Hydroxymuconate + 2 H+ + Sulfite  (cytosol)
   Genes: lmn:LM5578_0721

4. 4-oxalocrotonate tautomerase (rxn02788_c), EC 5.3.2.-, 5.3.2.6
   2-Hydroxymuconate <=> 4-Oxalocrotonate  (cytosol)
   Genes: lmo:lmo2564

5. 2,3-Dihydroxybenzoate carboxy-lyase (rxn00592_c), EC 4.1.1.46
   2,3-Dihydroxybenzoate + H+ => CO2 + Catechol  (cytosol)
   Genes: psin:CAK95_14285

6. Catechol:oxygen 2,3-oxidoreductase(decyclizing) (rxn00587_c), EC 1.13.11.2
   Catechol + O2 => 2-Hydroxymuconic semialdehyde + H+  (cytosol)
   Genes: lmn:LM5578_0721

7. rxn03864 (rxn03864_c), EC 1.1.1.-
   2-Hydroxycyclohexane-1-carboxyl-CoA + NAD => 2-Oxocyclohexane-1-carbonyl-CoA + NADH + H+  (cytosol)
   Genes: mll:B1R94_28025